A KEGG organism pathway
Organism: Plasmodium falciparum Dd2 (Eukaryotes > Protists > Alveolates > Apicomplexans)
Projected from a reference pathway through KEGG orthologs, so not all of it need apply to this organism.

[Reactions]
  3-Oxohexanoyl-CoA <=> Butanoyl-CoA + Acetyl-CoA. Acetyl-CoA + Butanoyl-CoA <=> CoA + 3-Oxohexanoyl-CoA (R01177, EC 2.3.1.9). Catalysed by acetyl-CoA C-acetyltransferase: PFDG_01010.
  Acetoacetyl-CoA <=> Acetyl-CoA. 2 Acetyl-CoA <=> CoA + Acetoacetyl-CoA (R00238, EC 2.3.1.9). Catalysed by acetyl-CoA C-acetyltransferase: PFDG_01010.
  Hexadecanoic acid <=> Palmitoyl-CoA. ATP + Hexadecanoic acid + CoA <=> AMP + Palmitoyl-CoA + Diphosphate (R01280, EC 6.2.1.3). Catalysed by long-chain-fatty-acid---CoA ligase: PFDG_02960, PFDG_03387, PFDG_03056, PFDG_03180, PFDG_04125, PFDG_04135, PFDG_01125, PFDG_00491.

The pathway described above: Fatty acid degradation - Plasmodium falciparum Dd2
KEGG pathway pfd00071
Class: Metabolism > Lipid metabolism

[Modules complete in this genome]
  beta-Oxidation, acyl-CoA synthesis (M00086)
